One subsystem of Clostridium difficile 630 (csbl/Jenior_CdifficileGENRE_2021), a genome-scale metabolic model of Clostridioides difficile 630: 12 reactions and 12 genes.
The model file names no subsystems; reactions are grouped by the subsystem or pathway that their identifiers have in BiGG, VMH, KEGG or MetaCyc, so a group may be only a fragment of its pathway.

- 2-Keto-3-deoxy-6-phosphogluconate ⇌ Pyruvate + Glyceraldehyde3-phosphate in the cytosol. 2-dehydro-3-deoxy-D-gluconate-6-phosphate D-glyceraldehyde-3-phosphate-lyase (EC 4.1.2.-, 4.1.2.14), encoded by 272563_._8_._peg_._3799 and 272563_._8_._peg_._3799.
- Glyceraldehyde3-phosphate + Sedoheptulose7-phosphate ⇌ D-fructose-6-phosphate + D-Erythrose4-phosphate in the cytosol. sedoheptulose-7-phosphate:D-glyceraldehyde-3-phosphate glyceronetransferase (EC 2.2.1.2), encoded by 272563_._8_._peg_._2218 or 272563_._8_._peg_._2446 or 272563_._8_._peg_._3250.
- deoxyribose-5-phosphate ⇌ Acetaldehyde + Glyceraldehyde3-phosphate in the cytosol. 2-deoxy-D-ribose-5-phosphate acetaldehyde-lyase (D-glyceraldehyde-3-phosphate-forming) (EC 4.1.2.4), encoded by 272563_._8_._peg_._1574.
- Glyceraldehyde3-phosphate + Sedoheptulose7-phosphate ⇌ ribose-5-phosphate + D-Xylulose5-phosphate in the cytosol. Sedoheptulose-7-phosphate:D-glyceraldehyde-3-phosphate glycolaldehyde transferase (EC 2.2.1.1), no gene assigned.
- ATP + ribose-5-phosphate → AMP + H+ + PRPP in the cytosol. ATP:D-ribose-5-phosphate diphosphotransferase (EC 2.7.6.1), encoded by 272563_._8_._peg_._3682.
- Ribose 1-phosphate ⇌ ribose-5-phosphate in the cytosol. D-Ribose 1,5-phosphomutase (EC 5.4.2.2, 5.4.2.7), no gene assigned.
- ribose-5-phosphate ⇌ D-Ribulose5-phosphate in the cytosol. D-ribose-5-phosphate aldose-ketose-isomerase (EC 5.3.1.6), no gene assigned.
- D-Ribulose5-phosphate ⇌ D-Xylulose5-phosphate in the cytosol. D-Ribulose-5-phosphate 3-epimerase (EC 5.1.3.1), encoded by 272563_._8_._peg_._2436 or 272563_._8_._peg_._2699 or 272563_._8_._peg_._3253.
- ATP + D-Ribose → ADP + H+ + ribose-5-phosphate in the cytosol. ATP:D-ribose 5-phosphotransferase (EC 2.7.1.15), encoded by 272563_._8_._peg_._320.
- ATP + Glycerate → ADP + H+ + 2-Phospho-D-glycerate in the cytosol. ATP:(R)-glycerate 2-phosphotransferase (EC 2.7.1.-, 2.7.1.165, 2.7.1.31), encoded by 272563_._8_._peg_._1421.
- deoxyribose-1-phosphate ⇌ deoxyribose-5-phosphate in the cytosol. 2-Deoxy-D-ribose 1-phosphate 1,5-phosphomutase (EC 5.4.2.7), encoded by 272563_._8_._peg_._1282.
- ATP + Thyminose → ADP + H+ + deoxyribose-5-phosphate in the cytosol. Deoxyribokinase (EC 2.7.1.15), encoded by 272563_._8_._peg_._320.

Genes: 272563_._8_._peg_._3799, 272563_._8_._peg_._320, 272563_._8_._peg_._2436, 272563_._8_._peg_._2699, 272563_._8_._peg_._3253, 272563_._8_._peg_._1421, 272563_._8_._peg_._2218, 272563_._8_._peg_._2446, 272563_._8_._peg_._3250, 272563_._8_._peg_._1282, 272563_._8_._peg_._1574, 272563_._8_._peg_._3682

Subsystem: Pentose phosphate pathway